Roseibacterium-elongatum (paromita98/RECONSTRUCTION-OF-GENOME-SCALE-METABOLIC-MODEL): D-galactose degradation IV
Organism: Roseicyclus elongatus
26 reactions.

reaction | equation | compartment | EC | gene rule | PMID
rxn00763_c0: Glycerol:NAD+ oxidoreductase | NAD + Glycerol <-> H+ + NADH + D-Glyceraldehyde | cytosol | 1.1.1.1 | - | -
rxn00765_c0: Glycerol:NADP+ oxidoreductase | NADP + Glycerol <-> H+ + NADPH + D-Glyceraldehyde | cytosol | 1.1.1.21, 1.1.1.139 | - | -
rxn01043_c0: Xylitol:NADP+ oxidoreductase | NADP + Xylitol <-> H+ + NADPH + Xylose | cytosol | 1.1.1.21, 1.1.1.139 | - | -
rxn01290_c0: L-Arabitol:NAD+ 1-oxidoreductase | NAD + L-Lyxitol <-> H+ + NADH + L-Arabinose | cytosol | 1.1.1.21, 1.1.1.139 | - | -
rxn01291_c0: L-Arabitol:NADP+ 1-oxidoreductase | NADP + L-Lyxitol <-> H+ + NADPH + L-Arabinose | cytosol | 1.1.1.21, 1.1.1.139 | - | -
rxn01310_c0: D-Glucitol:NADP+ 1-oxidoreductase | NADP + Sorbitol <-> H+ + D-Glucose + NADPH | cytosol | 1.1.1.21, 1.1.1.139 | - | -
rxn01879_c0: Propane-1,2-diol:NAD+ 1-oxidoreductase | NADP + 1,2-Propanediol <-> H+ + NADPH + Lactaldehyde | cytosol | 1.1.1.21, 1.1.1.139 | - | -
rxn01835_c0: Lactaldehyde:NAD+ 1-oxidoreductase | NAD + Lactaldehyde <-> H+ + NADH + 2-Oxopropanal | cytosol | 1.1.1.21, 1.1.1.139 | - | -
rxn01831_c0: (R)-Lactaldehyde:NAD+ oxidoreductase | NAD + D-Lactaldehyde <-> H+ + NADH + 2-Oxopropanal | cytosol | 1.1.1.21, 1.1.1.139 | - | -
rxn15341_c0: Lactaldehyde:NAD+ 1-oxidoreductase | NAD + L-Lactaldehyde <-> H+ + NADH + 2-Oxopropanal | cytosol | 1.1.1.21, 1.1.1.139 | - | -
rxn06252_c0: Alditol:NAD+ 1-oxidoreductase | NAD + Alditol <-> H+ + NADH + Aldose | cytosol | 1.1.1.21, 1.1.1.139 | - | -
rxn06253_c0: Alditol:NADP+ 1-oxidoreductase | NADP + Alditol <-> H+ + NADPH + Aldose | cytosol | 1.1.1.21, 1.1.1.139 | - | -
rxn11551_c0: galactitol:NAD+ 1-oxidoreductase | H+ + NADH + Galactose <-> NAD + Dulcose | cytosol | 1.1.1.21, 1.1.1.139 | - | -
rxn11552_c0: galactitol:NADP+ 1-oxidoreductase | H+ + NADPH + Galactose <-> NADP + Dulcose | cytosol | 1.1.1.21, 1.1.1.139 | - | -
rxn15122_c0: galactitol:NAD+ 1-oxidoreductase | H+ + NADH + beta D-Galactose <-> NAD + Dulcose | cytosol | 1.1.1.21, 1.1.1.139 | - | -
rxn15123_c0: galactitol:NAD+ 1-oxidoreductase | H+ + NADH + alpha-D-Galactose <-> NAD + Dulcose | cytosol | 1.1.1.21, 1.1.1.139 | - | -
rxn15126_c0: galactitol:NADP+ 1-oxidoreductase | H+ + NADPH + beta D-Galactose <-> NADP + Dulcose | cytosol | 1.1.1.21, 1.1.1.139 | - | -
rxn15127_c0: galactitol:NADP+ 1-oxidoreductase | H+ + NADPH + alpha-D-Galactose <-> NADP + Dulcose | cytosol | 1.1.1.21, 1.1.1.139 | - | -
rxn15189_c0: xylitol:NADP+ oxidoreductase | NADP + Xylitol <-> H+ + NADPH + alpha-D-Xylose | cytosol | 1.1.1.21, 1.1.1.139 | - | -
rxn15190_c0: xylitol:NADP+ oxidoreductase | NADP + Xylitol <-> H+ + NADPH + beta-D-Xylose | cytosol | 1.1.1.21, 1.1.1.139 | - | -
rxn15238_c0: L-Arabitol:NAD+ 1-oxidoreductase | NAD + L-Lyxitol <-> H+ + NADH + beta-L-Arabinose | cytosol | 1.1.1.21, 1.1.1.139 | - | -
rxn15240_c0: L-Arabitol:NADP+ 1-oxidoreductase | NADP + L-Lyxitol <-> H+ + NADPH + beta-L-Arabinose | cytosol | 1.1.1.21, 1.1.1.139 | - | -
rxn15239_c0: L-Arabitol:NAD+ 1-oxidoreductase | NAD + L-Lyxitol <-> H+ + NADH + alpha-L-Arabinose | cytosol | 1.1.1.21, 1.1.1.139 | - | -
rxn15241_c0: L-Arabitol:NADP+ 1-oxidoreductase | NADP + L-Lyxitol <-> H+ + NADPH + alpha-L-Arabinose | cytosol | 1.1.1.21, 1.1.1.139 | - | -
rxn15345_c0: Propane-1,2-diol:NAD+ 1-oxidoreductase | NADP + (2S)-propane-1,2-diol <-> H+ + NADPH + L-Lactaldehyde | cytosol | 1.1.1.21, 1.1.1.139 | - | -
rxn15346_c0: Propane-1,2-diol:NAD+ 1-oxidoreductase | NADP + (R)-1,2-Propanediol <-> H+ + NADPH + D-Lactaldehyde | cytosol | 1.1.1.21, 1.1.1.139 | - | -